One subsystem of reduced_model_S13 (LewisLabUCSD/iCHO3K), a genome-scale metabolic model of an organism or community that the file does not name: 18 reactions and 22 genes.

reaction | equation | compartment | EC | gene rule | PMID
isocitrate dehydrogenase (NADP) | nicotinamide adenine dinucleotide phosphate + isocitrate <=> proton + nicotinamide adenine dinucleotide phosphate - reduced + oxalatosuccinate(3-) | cytosol | 1.1.1.42 | Idh1 or LOC100761102 | -
fumarase | fumarate + h2o <=> (s)-malate(2-) | cytosol | 4.2.1.2 | Fh | -
malate dehydrogenase | nicotinamide adenine dinucleotide + (s)-malate(2-) <=> proton + nicotinamide adenine dinucleotide - reduced + oxaloacetate | cytosol | 1.1.1.299, 1.1.1.37 | Mdh1b or Mdh1 | -
isocitrate dehydrogenase (NADP) | nicotinamide adenine dinucleotide phosphate + isocitrate => 2-oxoglutarate + co2 + nicotinamide adenine dinucleotide phosphate - reduced | cytosol | - | Idh1 or LOC100761102 | -
Isocitrate dehydrogenase (NADP+) | isocitrate + nicotinamide adenine dinucleotide phosphate => 2-oxoglutarate + co2 + nicotinamide adenine dinucleotide phosphate - reduced | peroxisome | 1.1.1.42 | Idh1 or LOC100761102 | -
malate dehydrogenase, peroxisomal | (s)-malate(2-) + nicotinamide adenine dinucleotide <=> oxaloacetate + proton + nicotinamide adenine dinucleotide - reduced | peroxisome | - | Mdh1b or Mdh1 | -
Succinate:Ubiquinone Oxidoreductase | succinate + ubiquinone-10 => ubiquinol-10 + fumarate | mitochondrion | - | Sdha and Sdhb and Sdhc and Sdhd | -
fumarase, mitochondrial | h2o + fumarate <=> (s)-malate(2-) | mitochondrion | 4.2.1.2 | Fh | -
malate dehydrogenase, mitochondrial | nicotinamide adenine dinucleotide + (s)-malate(2-) <=> proton + oxaloacetate + nicotinamide adenine dinucleotide - reduced | mitochondrion | 1.1.1.299, 1.1.1.37 | Mdh2 | -
citrate synthase | h2o + acetyl-coa + oxaloacetate => coenzyme a + proton + citrate | mitochondrion | 2.3.3.1, 2.3.3.16, 2.3.3.3 | Cs | -
Aconitase (half-reaction A, Citrate hydro-lyase) | citrate <=> h2o + cis-aconitate | mitochondrion | - | Aco2 | -
Aconitase (half-reaction B, Isocitrate hydro-lyase) | isocitrate <=> h2o + cis-aconitate | mitochondrion | - | Aco2 | -
Aconitate hydratase | citrate <=> isocitrate | mitochondrion | 4.2.1.3 | Aco2 | -
Isocitrate dehydrogenase (NAD+) | nicotinamide adenine dinucleotide + isocitrate => 2-oxoglutarate + nicotinamide adenine dinucleotide - reduced + co2 | mitochondrion | 1.1.1.286, 1.1.1.41 | (Idh3a and Idh3b and Idh3g) or LOC100772968 | -
Isocitrate dehydrogenase (NADP+) | nicotinamide adenine dinucleotide phosphate + isocitrate <=> 2-oxoglutarate + co2 + nicotinamide adenine dinucleotide phosphate - reduced | mitochondrion | - | Idh2 or LOC100764431 | -
L-Alanine:2-oxoglutarate aminotransferase Glutamate metabolism / Alanine and aspartate metabolism EC:2.6.1.2 | l-alanine + 2-oxoglutarate <=> pyruvate + l-glutamate(1-) | mitochondrion | - | Gpt2 | -
Succinate--CoA ligase (GDP-forming) | coenzyme a + succinate + gtp c10h12n5o14p3 <=> phosphate + succinyl-coa + gdp c10h12n5o11p2 | mitochondrion | 6.2.1.4 | Suclg1 and Suclg2 | -
Succinate--CoA ligase (ADP-forming) | coenzyme a + succinate + atp c10h12n5o13p3 <=> adp c10h12n5o10p2 + phosphate + succinyl-coa | mitochondrion | 6.2.1.5 | Suclg1 and Sucla2 | -

Genes: Aco2, Idh1, LOC100761102, Cs, Fh, Idh3a, Idh3b, Idh3g, LOC100772968, Idh2, LOC100764431, Mdh1b, Mdh1, Mdh2, Gpt2, Sdha, Sdhb, Sdhc, Sdhd, Suclg1, Suclg2, Sucla2

Subsystem: CITRIC ACID CYCLE